A KEGG organism pathway
Organism: Pseudonocardia sp. EC080625-04 (Prokaryotes > Bacteria > Actinomycetota > Pseudonocardia) (part 3 of 9)
The steps and any description are KEGG's general ones. This genome's genes are matched to them by orthology.

[Reaction sequence 32]
Step 2: alpha-Isopropylmalate => (2R,3S)-3-Isopropylmalate. alpha-Isopropylmalate <=> 2-Isopropylmaleate + H2O (R03968, EC 4.2.1.33). Catalysed by 3-isopropylmalate/(R)-2-methylmalate dehydratase large subunit: FRP1_04045, FRP1_14355; 3-isopropylmalate/(R)-2-methylmalate dehydratase small subunit: FRP1_04050, FRP1_14350. Then: (2R,3S)-3-Isopropylmalate <=> 2-Isopropylmaleate + H2O (R04001, EC 4.2.1.33). Catalysed by 3-isopropylmalate/(R)-2-methylmalate dehydratase large subunit: FRP1_04045, FRP1_14355; 3-isopropylmalate/(R)-2-methylmalate dehydratase small subunit: FRP1_04050, FRP1_14350.
Step 3: (2R,3S)-3-Isopropylmalate <=> 4-Methyl-2-oxopentanoate. (2R,3S)-3-Isopropylmalate + NAD+ <=> (2S)-2-Isopropyl-3-oxosuccinate + NADH + H+ (R04426, EC 1.1.1.85). Catalysed by 3-isopropylmalate dehydrogenase: FRP1_03995. Then: 4-Methyl-2-oxopentanoate + CO2 <=> (2S)-2-Isopropyl-3-oxosuccinate (R01652). Non-enzymatic.

[Reaction sequence 33]
Step 1: Octanoyl-[acp] <=> [Lipoyl-carrier protein E2]-N6-octanoyl-L-lysine. Octanoyl-[acp] + Lipoyl-carrier protein E2 <=> [Lipoyl-carrier protein E2]-N6-octanoyl-L-lysine + Acyl-carrier protein (R12427, EC 2.3.1.181). Catalysed by lipoyl(octanoyl) transferase: FRP1_07265.
Step 2: [Lipoyl-carrier protein E2]-N6-octanoyl-L-lysine <=> Enzyme N6-(dihydrolipoyl)lysine. [Lipoyl-carrier protein E2]-N6-octanoyl-L-lysine + [Fe-S] cluster scaffold protein carrying a [4Fe-4S]2+ cluster + 2 S-Adenosyl-L-methionine + 2 Reduced [2Fe-2S] ferredoxin + 8 H+ <=> Enzyme N6-(dihydrolipoyl)lysine + [Fe-S] cluster scaffold protein + 2 Hydrogen sulfide + 4 Fe2+ + 2 L-Methionine + 2 5'-Deoxyadenosine + 2 Oxidized [2Fe-2S] ferredoxin (R12423, EC 2.8.1.8). Catalysed by lipoyl synthase: FRP1_07245.
Step 3: From the substrate of step 1: Octanoyl-[acp] <=> [Glycine cleavage system H]-N6-octanoyl-L-lysine. Octanoyl-[acp] + Glycine cleavage system H <=> [Glycine cleavage system H]-N6-octanoyl-L-lysine + Acyl-carrier protein (R12428, EC 2.3.1.181). Catalysed by lipoyl(octanoyl) transferase: FRP1_07265.
Step 4: [Glycine cleavage system H]-N6-octanoyl-L-lysine <=> Dihydrolipoylprotein. [Glycine cleavage system H]-N6-octanoyl-L-lysine + [Fe-S] cluster scaffold protein carrying a [4Fe-4S]2+ cluster + 2 S-Adenosyl-L-methionine + 2 Reduced [2Fe-2S] ferredoxin + 8 H+ <=> Dihydrolipoylprotein + [Fe-S] cluster scaffold protein + 2 Hydrogen sulfide + 4 Fe2+ + 2 L-Methionine + 2 5'-Deoxyadenosine + 2 Oxidized [2Fe-2S] ferredoxin (R12424, EC 2.8.1.8). Catalysed by lipoyl synthase: FRP1_07245.

[Reaction sequence 34]
Step 1: 3-Phospho-D-glycerate <=> 3-Phosphonooxypyruvate. 3-Phospho-D-glycerate + NAD+ <=> 3-Phosphonooxypyruvate + NADH + H+ (R01513, EC 1.1.1.95). Catalysed by D-3-phosphoglycerate dehydrogenase / 2-oxoglutarate reductase: FRP1_03985, FRP1_11240.
Step 2: 3-Phosphonooxypyruvate <=> O-Phospho-L-serine. O-Phospho-L-serine + 2-Oxoglutarate <=> 3-Phosphonooxypyruvate + L-Glutamate (R04173, EC 2.6.1.52). Catalysed by phosphoserine aminotransferase: FRP1_23530.
Step 3: O-Phospho-L-serine <=> L-Serine. O-Phospho-L-serine + H2O <=> L-Serine + Orthophosphate (R00582, EC 3.1.3.3). Catalysed by phosphoserine phosphatase: FRP1_20385.

[Reaction sequence 35]
Step 1: Dimethylallyl diphosphate + Isopentenyl diphosphate <=> Geranyl diphosphate. Dimethylallyl diphosphate + Isopentenyl diphosphate <=> Diphosphate + Geranyl diphosphate (R01658, EC 2.5.1.1). Catalysed by geranylgeranyl diphosphate synthase, type I: FRP1_10375, FRP1_15660.
Step 2: Geranyl diphosphate + Isopentenyl diphosphate <=> trans,trans-Farnesyl diphosphate. Geranyl diphosphate + Isopentenyl diphosphate <=> Diphosphate + trans,trans-Farnesyl diphosphate (R02003, EC 2.5.1.10). Catalysed by geranylgeranyl diphosphate synthase, type I: FRP1_10375, FRP1_15660.
Step 3: trans,trans-Farnesyl diphosphate + Isopentenyl diphosphate <=> Geranylgeranyl diphosphate. trans,trans-Farnesyl diphosphate + Isopentenyl diphosphate <=> Diphosphate + Geranylgeranyl diphosphate (R02061, EC 2.5.1.29). Catalysed by geranylgeranyl diphosphate synthase, type I: FRP1_10375, FRP1_15660.

[Reaction sequence 36]
Step 1: L-Glutamate <=> L-Glutamyl 5-phosphate. ATP + L-Glutamate <=> ADP + L-Glutamyl 5-phosphate (R00239, EC 2.7.2.11). Catalysed by glutamate 5-kinase: FRP1_05665.
Step 2: L-Glutamyl 5-phosphate <=> L-Glutamate 5-semialdehyde. L-Glutamate 5-semialdehyde + Orthophosphate + NADP+ <=> L-Glutamyl 5-phosphate + NADPH + H+ (R03313, EC 1.2.1.41). Catalysed by glutamate-5-semialdehyde dehydrogenase: FRP1_21510.
Step 3: L-Glutamate 5-semialdehyde <=> (S)-1-Pyrroline-5-carboxylate. L-Glutamate 5-semialdehyde <=> (S)-1-Pyrroline-5-carboxylate + H2O (R03314). Non-enzymatic.
Step 4: (S)-1-Pyrroline-5-carboxylate <=> L-Proline. L-Proline + NADP+ <=> (S)-1-Pyrroline-5-carboxylate + NADPH + H+ (R01251, EC 1.5.1.2). Catalysed by pyrroline-5-carboxylate reductase: FRP1_01010.

[Reaction sequence 37]
Step 1: Propanoyl-CoA <=> (S)-Methylmalonyl-CoA. ATP + Propanoyl-CoA + HCO3- <=> ADP + Orthophosphate + (S)-Methylmalonyl-CoA (R01859, EC 6.4.1.3). Catalysed by acetyl-CoA/propionyl-CoA/long-chain acyl-CoA carboxylase, biotin carboxylase, biotin carboxyl carrier protein: FRP1_02470, FRP1_21155; propionyl-CoA/long-chain acyl-CoA carboxylase carboxyl transferase subunit: FRP1_02530; acyl-CoA carboxylase epsilon subunit: FRP1_02525.
Step 2: (S)-Methylmalonyl-CoA <=> (R)-Methylmalonyl-CoA. (R)-Methylmalonyl-CoA <=> (S)-Methylmalonyl-CoA (R02765, EC 5.1.99.1). Catalysed by methylmalonyl-CoA/ethylmalonyl-CoA epimerase: FRP1_03490.
Step 3: (R)-Methylmalonyl-CoA <=> Succinyl-CoA (R00833, EC 5.4.99.2). Catalysed by methylmalonyl-CoA mutase: FRP1_10770, FRP1_10775.

[Reaction sequence 38]
Step 1: Pyruvate + Thiamin diphosphate => 2-(alpha-Hydroxyethyl)thiamine diphosphate. Pyruvate + Thiamin diphosphate <=> 2-(alpha-Hydroxyethyl)thiamine diphosphate + CO2 (R00014, EC 1.2.4.1, 2.2.1.6). Catalysed by pyruvate dehydrogenase E1 component: FRP1_15995, FRP1_17910; acetolactate synthase I/II/III large subunit: FRP1_03970, FRP1_13370, FRP1_14285, FRP1_15950; acetolactate synthase I/III small subunit: FRP1_03975.
Step 2: 2-(alpha-Hydroxyethyl)thiamine diphosphate + Enzyme N6-(lipoyl)lysine <=> [Dihydrolipoyllysine-residue acetyltransferase] S-acetyldihydrolipoyllysine + Thiamin diphosphate (R03270, EC 1.2.4.1). Catalysed by pyruvate dehydrogenase E1 component: FRP1_15995, FRP1_17910.
Step 3: [Dihydrolipoyllysine-residue acetyltransferase] S-acetyldihydrolipoyllysine => Acetyl-CoA + Enzyme N6-(dihydrolipoyl)lysine. Acetyl-CoA + Enzyme N6-(dihydrolipoyl)lysine <=> CoA + [Dihydrolipoyllysine-residue acetyltransferase] S-acetyldihydrolipoyllysine (R02569, EC 2.3.1.12). Catalysed by pyruvate dehydrogenase E2 component (dihydrolipoyllysine-residue acetyltransferase): FRP1_07280.
- Alternative to steps 1-3: Pyruvate <=> Acetyl-CoA. Pyruvate + CoA + NAD+ <=> Acetyl-CoA + CO2 + NADH + H+ (R00209, EC 1.2.1.104). Catalysed by pyruvate dehydrogenase E1 component: FRP1_15995, FRP1_17910; dihydrolipoyl dehydrogenase: FRP1_07285, FRP1_12215; pyruvate dehydrogenase E2 component (dihydrolipoyllysine-residue acetyltransferase): FRP1_07280. Alternatively: 2 Reduced ferredoxin + Acetyl-CoA + CO2 + 2 H+ <=> 2 Oxidized ferredoxin + Pyruvate + CoA (R01196, EC 1.2.7.11). Catalysed by 2-oxoglutarate/2-oxoacid ferredoxin oxidoreductase subunit alpha: FRP1_01360; 2-oxoglutarate/2-oxoacid ferredoxin oxidoreductase subunit beta: FRP1_01355.
Step 4: Enzyme N6-(dihydrolipoyl)lysine <=> Enzyme N6-(lipoyl)lysine. Reaction R07618 (FRP1_07285, FRP1_12215), as in step 6 of reaction sequence 2.

[Reaction sequence 39]
Step 1: Phosphatidylethanolamine <=> Phosphatidyl-N-methylethanolamine. S-Adenosyl-L-methionine + Phosphatidylethanolamine <=> S-Adenosyl-L-homocysteine + Phosphatidyl-N-methylethanolamine (R02056, EC 2.1.1.17). Catalysed by phosphatidylethanolamine/phosphatidyl-N-methylethanolamine N-methyltransferase: FRP1_14590, FRP1_18405.
Step 2: Phosphatidyl-N-methylethanolamine <=> Phosphatidyl-N-dimethylethanolamine. S-Adenosyl-L-methionine + Phosphatidyl-N-methylethanolamine <=> S-Adenosyl-L-homocysteine + Phosphatidyl-N-dimethylethanolamine (R03424, EC 2.1.1.71). Catalysed by phosphatidylethanolamine/phosphatidyl-N-methylethanolamine N-methyltransferase: FRP1_14590, FRP1_18405.
Step 3: Phosphatidyl-N-dimethylethanolamine <=> Phosphatidylcholine. S-Adenosyl-L-methionine + Phosphatidyl-N-dimethylethanolamine <=> S-Adenosyl-L-homocysteine + Phosphatidylcholine (R01320, EC 2.1.1.71). Catalysed by phosphatidylethanolamine/phosphatidyl-N-methylethanolamine N-methyltransferase: FRP1_14590, FRP1_18405.

[Reaction sequence 40]
Step 1: Phosphatidate <=> CDP-diacylglycerol. CTP + Phosphatidate <=> Diphosphate + CDP-diacylglycerol (R01799, EC 2.7.7.41). Catalysed by phosphatidate cytidylyltransferase: FRP1_18680.
Step 2: CDP-diacylglycerol <=> Phosphatidylserine. CDP-diacylglycerol + L-Serine <=> CMP + Phosphatidylserine (R01800, EC 2.7.8.8). Catalysed by CDP-diacylglycerol---serine O-phosphatidyltransferase: FRP1_00275.
Step 3: Phosphatidylserine <=> Phosphatidylethanolamine. Phosphatidylserine <=> Phosphatidylethanolamine + CO2 (R02055, EC 4.1.1.65). Catalysed by phosphatidylserine decarboxylase: FRP1_00270.

[Reaction sequence 41]
Step 1: Carbamoyl phosphate + L-Ornithine <=> L-Citrulline. Carbamoyl phosphate + L-Ornithine <=> Orthophosphate + L-Citrulline (R01398, EC 2.1.3.3). Catalysed by ornithine carbamoyltransferase: FRP1_13820.
Step 2: L-Citrulline + L-Aspartate <=> N-(L-Arginino)succinate. ATP + L-Citrulline + L-Aspartate <=> AMP + Diphosphate + N-(L-Arginino)succinate (R01954, EC 6.3.4.5). Catalysed by argininosuccinate synthase: FRP1_02045.
Step 3: N-(L-Arginino)succinate <=> L-Arginine + Fumarate. N-(L-Arginino)succinate <=> Fumarate + L-Arginine (R01086, EC 4.3.2.1). Catalysed by argininosuccinate lyase: FRP1_13810.

[Reaction sequence 42 (genes listed for only part of it)]
Step 1: D-Glucose 1-phosphate <=> UDP-glucose. Reaction R00289 (FRP1_22885), as in step 3 of reaction sequence 30.
Step 2: UDP-glucose <=> Amylose. UDP-glucose + Amylose <=> UDP + Amylose (R00292, EC 2.4.1.11). Catalysed by glycogen synthase: FRP1_03730.
Step 3: From the substrate of step 1: D-Glucose 1-phosphate <=> ADP-glucose. Reaction R00948. No gene is listed for this step.
Step 4: ADP-glucose <=> Amylose. Reaction R02421. No gene is listed for this step.
Step 5: Amylose <=> Starch (R02110, EC 2.4.1.18). Catalysed by 1,4-alpha-glucan branching enzyme: FRP1_03735.

[Reaction sequence 43]
Step 1: D-Fructose 6-phosphate <=> D-Mannose 6-phosphate. D-Mannose 6-phosphate <=> D-Fructose 6-phosphate (R00772, EC 5.3.1.8). Catalysed by mannose-6-phosphate isomerase: FRP1_02740.
Step 2: D-Mannose 6-phosphate <=> D-Mannose 1-phosphate (R01818, EC 5.4.2.8). Catalysed by phosphomannomutase: FRP1_02435, manB (FRP1_02725).
Step 3: D-Mannose 1-phosphate <=> GDP-mannose. GTP + D-Mannose 1-phosphate <=> Diphosphate + GDP-mannose (R00885, EC 2.7.7.13). Catalysed by mannose-1-phosphate guanylyltransferase: FRP1_02680.

[Reaction sequence 44]
Step 1: L-Arginine <=> L-Ornithine. L-Arginine + 2 H2O <=> L-Ornithine + CO2 + 2 Ammonia (R13308, EC 3.5.3.27). Catalysed by arginine dihydrolase: FRP1_00965, FRP1_28995.
Step 2: L-Ornithine <=> Putrescine. L-Ornithine <=> Putrescine + CO2 (R00670, EC 4.1.1.17). Catalysed by ornithine decarboxylase: FRP1_12470.

[Reaction sequence 45]
Step 1: L-Proline <=> (S)-1-Pyrroline-5-carboxylate. L-Proline + Quinone <=> (S)-1-Pyrroline-5-carboxylate + Hydroquinone (R01253, EC 1.5.5.2). Catalysed by RHH-type transcriptional regulator, proline utilization regulon repressor / proline dehydrogenase / delta 1-pyrroline-5-carboxylate dehydrogenase: FRP1_12990.
Step 2: (S)-1-Pyrroline-5-carboxylate <=> L-Glutamate 5-semialdehyde. L-Glutamate 5-semialdehyde <=> (S)-1-Pyrroline-5-carboxylate + H2O (R03314). Non-enzymatic.
Step 3: L-Glutamate 5-semialdehyde <=> L-Glutamate. L-Glutamate 5-semialdehyde + NADP+ + H2O <=> L-Glutamate + NADPH + H+ (R13148, EC 1.2.1.88). Catalysed by RHH-type transcriptional regulator, proline utilization regulon repressor / proline dehydrogenase / delta 1-pyrroline-5-carboxylate dehydrogenase: FRP1_12990.

[Reaction sequence 46 (genes listed for only part of it)]
Step 1: Acetyl-CoA <=> Pyruvate. Reaction R01196 (FRP1_01360, FRP1_01355), as in the alternative to steps 1-3 of reaction sequence 38.
Step 2: Pyruvate <=> Phosphoenolpyruvate. Reaction R00199 or R00206. No gene is listed for this step.
Step 3: Phosphoenolpyruvate <=> Oxaloacetate. Orthophosphate + Oxaloacetate <=> H2O + Phosphoenolpyruvate + CO2 (R00345, EC 4.1.1.31). Catalysed by phosphoenolpyruvate carboxylase: FRP1_27755.
- Alternative to steps 2-3: Pyruvate <=> Oxaloacetate. ATP + Pyruvate + HCO3- <=> ADP + Orthophosphate + Oxaloacetate (R00344, EC 6.4.1.1). Catalysed by pyruvate carboxylase: FRP1_18985, FRP1_21075.
Step 4: Oxaloacetate <=> (S)-Malate. Reaction R00342 (FRP1_15150), as in step 10 of reaction sequence 2.
Step 5: (S)-Malate <=> Fumarate. Reaction R01082 (FRP1_15855, aspA), as in step 9 of reaction sequence 2.
Step 6: Fumarate <=> Succinate. Reaction R02164 (sdhA, FRP1_18125, FRP1_18140, FRP1_18150), as in step 8 of reaction sequence 2.
Step 7: Succinate <=> Succinyl-CoA. Reaction R00405 (FRP1_02235, FRP1_02230), as in step 7 of reaction sequence 2.
Step 8: Succinyl-CoA <=> 2-Oxoglutarate. Reaction R01197 (FRP1_01360, FRP1_01355), as in the alternative to steps 4-5 of reaction sequence 2.
Step 9: 2-Oxoglutarate <=> Isocitrate. Reaction R00267 (FRP1_02300), as in step 3 of reaction sequence 2.
Step 10: Isocitrate <=> cis-Aconitate. Reaction R01900 (acnA), as in step 2 of reaction sequence 2.
Step 11: cis-Aconitate <=> Citrate. Reaction R01325 (acnA), as in step 2 of reaction sequence 2.
Step 12: Citrate <=> (3S)-Citryl-CoA. Reaction R01322. No gene is listed for this step.
Step 13: (3S)-Citryl-CoA <=> Oxaloacetate + Acetyl-CoA. Reaction R00354. No gene is listed for this step.

[Reaction sequence 47 (genes listed for only part of it)]
Step 1: GTP <=> Formamidopyrimidine nucleoside triphosphate. GTP + H2O <=> Formamidopyrimidine nucleoside triphosphate (R00428, EC 3.5.4.16). Catalysed by GTP cyclohydrolase IA: FRP1_27930.
Step 2: Formamidopyrimidine nucleoside triphosphate <=> 2,5-Diaminopyrimidine nucleoside triphosphate. Formamidopyrimidine nucleoside triphosphate + H2O <=> 2,5-Diaminopyrimidine nucleoside triphosphate + Formate (R05046, EC 3.5.4.16). Catalysed by GTP cyclohydrolase IA: FRP1_27930.
Step 3: 2,5-Diaminopyrimidine nucleoside triphosphate <=> 2,5-Diamino-6-(5'-triphosphoryl-3',4'-trihydroxy-2'-oxopentyl)-amino-4-oxopyrimidine (R05048, EC 3.5.4.16). Catalysed by GTP cyclohydrolase IA: FRP1_27930.
Step 4: 2,5-Diamino-6-(5'-triphosphoryl-3',4'-trihydroxy-2'-oxopentyl)-amino-4-oxopyrimidine <=> 7,8-Dihydroneopterin 3'-triphosphate. 7,8-Dihydroneopterin 3'-triphosphate + H2O <=> 2,5-Diamino-6-(5'-triphosphoryl-3',4'-trihydroxy-2'-oxopentyl)-amino-4-oxopyrimidine (R04639, EC 3.5.4.16). Catalysed by GTP cyclohydrolase IA: FRP1_27930.
Step 5: 7,8-Dihydroneopterin 3'-triphosphate <=> Dihydroneopterin phosphate. Reaction R04638. No gene is listed for this step.
Step 6: Dihydroneopterin phosphate <=> 7,8-Dihydroneopterin. Reaction R04621. No gene is listed for this step.
- Alternative to steps 5-6: 7,8-Dihydroneopterin 3'-triphosphate <=> 7,8-Dihydroneopterin. 7,8-Dihydroneopterin 3'-triphosphate + 3 H2O <=> 7,8-Dihydroneopterin + 3 Orthophosphate (R04620, EC 3.1.3.1). Catalysed by alkaline phosphatase D: FRP1_05480, FRP1_08335, FRP1_23580.
Step 7: 7,8-Dihydroneopterin <=> 6-(Hydroxymethyl)-7,8-dihydropterin. 7,8-Dihydroneopterin <=> Glycolaldehyde + 6-(Hydroxymethyl)-7,8-dihydropterin (R03504, EC 4.1.2.25). Catalysed by 7,8-dihydroneopterin aldolase/epimerase/oxygenase: FRP1_27940.
Step 8: 6-(Hydroxymethyl)-7,8-dihydropterin <=> 6-Hydroxymethyl-7,8-dihydropterin diphosphate. Reaction R03503. No gene is listed for this step.
Step 9: From the product of step 7: 6-(Hydroxymethyl)-7,8-dihydropterin <=> Dihydropteroate. 6-(Hydroxymethyl)-7,8-dihydropterin + 4-Aminobenzoate <=> Dihydropteroate + H2O (R03066, EC 2.5.1.15). Catalysed by dihydropteroate synthase: FRP1_26140, FRP1_27935.
Step 10: From the product of step 8: 6-Hydroxymethyl-7,8-dihydropterin diphosphate <=> Dihydropteroate. 6-Hydroxymethyl-7,8-dihydropterin diphosphate + 4-Aminobenzoate <=> Diphosphate + Dihydropteroate (R03067, EC 2.5.1.15). Catalysed by dihydropteroate synthase: FRP1_26140, FRP1_27935.
Step 11: Dihydropteroate <=> Dihydrofolate. ATP + Dihydropteroate + L-Glutamate <=> ADP + Orthophosphate + Dihydrofolate (R02237, EC 6.3.2.12, 6.3.2.17). Catalysed by dihydrofolate synthase / folylpolyglutamate synthase: FRP1_05515.
Step 12: Dihydrofolate <=> Tetrahydrofolate. Reaction R00936 or R00939. No gene is listed for this step.

[Reaction sequence 48]
Step 1: Phenylacetic acid <=> Phenylacetyl-CoA. ATP + Phenylacetic acid + CoA <=> AMP + Diphosphate + Phenylacetyl-CoA (R02539, EC 6.2.1.30). Catalysed by phenylacetate-CoA ligase: FRP1_05220.
Step 2: Phenylacetyl-CoA <=> 2-(1,2-Epoxy-1,2-dihydrophenyl)acetyl-CoA. Phenylacetyl-CoA + Oxygen + NADPH + H+ <=> 2-(1,2-Epoxy-1,2-dihydrophenyl)acetyl-CoA + H2O + NADP+ (R09838, EC 1.14.13.149). Catalysed by ring-1,2-phenylacetyl-CoA epoxidase subunit PaaA: FRP1_05195; ring-1,2-phenylacetyl-CoA epoxidase subunit PaaB: FRP1_05190; ring-1,2-phenylacetyl-CoA epoxidase subunit PaaC: FRP1_05185; ring-1,2-phenylacetyl-CoA epoxidase subunit PaaD: FRP1_05180; ring-1,2-phenylacetyl-CoA epoxidase subunit PaaE: FRP1_05175.
Step 3: 2-(1,2-Epoxy-1,2-dihydrophenyl)acetyl-CoA <=> 2-Oxepin-2(3H)-ylideneacetyl-CoA (R09837, EC 5.3.3.18). Catalysed by 2-(1,2-epoxy-1,2-dihydrophenyl)acetyl-CoA isomerase: FRP1_05210, FRP1_10930.
Step 4: 2-Oxepin-2(3H)-ylideneacetyl-CoA <=> 3-Oxo-5,6-dehydrosuberyl-CoA semialdehyde. 2-Oxepin-2(3H)-ylideneacetyl-CoA + H2O <=> 3-Oxo-5,6-dehydrosuberyl-CoA semialdehyde (R09836, EC 3.3.2.12). Catalysed by oxepin-CoA hydrolase / 3-oxo-5,6-dehydrosuberyl-CoA semialdehyde dehydrogenase: FRP1_05215.
Step 5: 3-Oxo-5,6-dehydrosuberyl-CoA semialdehyde <=> 3-Oxo-5,6-dehydrosuberyl-CoA. 3-Oxo-5,6-dehydrosuberyl-CoA semialdehyde + NADP+ + H2O <=> 3-Oxo-5,6-dehydrosuberyl-CoA + NADPH + H+ (R09820, EC 1.2.1.91). Catalysed by oxepin-CoA hydrolase / 3-oxo-5,6-dehydrosuberyl-CoA semialdehyde dehydrogenase: FRP1_05215.
Step 6: 3-Oxo-5,6-dehydrosuberyl-CoA <=> 5-Carboxy-2-pentenoyl-CoA. 3-Oxo-5,6-dehydrosuberyl-CoA + CoA <=> 5-Carboxy-2-pentenoyl-CoA + Acetyl-CoA (R09839, EC 2.3.1.223). Catalysed by 2-(1,2-epoxy-1,2-dihydrophenyl)acetyl-CoA isomerase: FRP1_05210, FRP1_10930.
Step 7: 5-Carboxy-2-pentenoyl-CoA <=> (3S)-3-Hydroxyadipyl-CoA. 5-Carboxy-2-pentenoyl-CoA + H2O <=> (3S)-3-Hydroxyadipyl-CoA (R06942, EC 4.2.1.17). Catalysed by enoyl-CoA hydratase: FRP1_01365, FRP1_03635, FRP1_10830; 3-hydroxyacyl-CoA dehydrogenase / enoyl-CoA hydratase / 3-hydroxybutyryl-CoA epimerase: FRP1_23370.
Step 8: (3S)-3-Hydroxyadipyl-CoA <=> 3-Oxoadipyl-CoA. (3S)-3-Hydroxyadipyl-CoA + NAD+ <=> 3-Oxoadipyl-CoA + NADH + H+ (R06941, EC 1.1.1.157, 1.1.1.35). Catalysed by 3-hydroxybutyryl-CoA dehydrogenase: FRP1_03470, FRP1_23200; 3-hydroxyacyl-CoA dehydrogenase / enoyl-CoA hydratase / 3-hydroxybutyryl-CoA epimerase: FRP1_23370.
Step 9: 3-Oxoadipyl-CoA <=> Succinyl-CoA. Succinyl-CoA + Acetyl-CoA <=> CoA + 3-Oxoadipyl-CoA (R00829, EC 2.3.1.16). Catalysed by acetyl-CoA acyltransferase: FRP1_08375, FRP1_19925, FRP1_20740.

[Reaction sequence 49 (genes listed for only part of it)]
Step 1: Uroporphyrinogen III <=> Precorrin 2. 2 S-Adenosyl-L-methionine + Uroporphyrinogen III <=> 2 S-Adenosyl-L-homocysteine + Precorrin 2 (R03194, EC 2.1.1.107). Catalysed by uroporphyrin-III C-methyltransferase / precorrin-2 dehydrogenase / sirohydrochlorin ferrochelatase: FRP1_07075; uroporphyrinogen III methyltransferase / synthase: FRP1_01075.
Step 2: Precorrin 2 <=> Precorrin 3A. S-Adenosyl-L-methionine + Precorrin 2 <=> S-Adenosyl-L-homocysteine + Precorrin 3A + H+ (R03948, EC 2.1.1.130). Catalysed by precorrin-2 C20-methyltransferase / precorrin-3B C17-methyltransferase: FRP1_14470.
Step 3: Precorrin 3A <=> Precorrin 3B. Reaction R05217. No gene is listed for this step.
Step 4: Precorrin 3B <=> Precorrin 4. S-Adenosyl-L-methionine + Precorrin 3B <=> S-Adenosyl-L-homocysteine + Precorrin 4 (R05180, EC 2.1.1.131). Catalysed by precorrin-2 C20-methyltransferase / precorrin-3B C17-methyltransferase: FRP1_14470.
Step 5: Precorrin 4 <=> Precorrin 5. S-Adenosyl-L-methionine + Precorrin 4 <=> S-Adenosyl-L-homocysteine + Precorrin 5 (R05181, EC 2.1.1.133). Catalysed by precorrin-4/cobalt-precorrin-4 C11-methyltransferase: FRP1_10500.
Step 6: Precorrin 5 <=> Precorrin 6X. Precorrin 6X + Acetate + S-Adenosyl-L-homocysteine <=> Precorrin 5 + S-Adenosyl-L-methionine + H2O (R05219, EC 2.1.1.152). Catalysed by precorrin-6A synthase: FRP1_06980.
Step 7: Precorrin 6X <=> Precorrin 6Y. Reaction R05150. No gene is listed for this step.
Step 8: Precorrin 6Y <=> Precorrin 8X. 2 S-Adenosyl-L-methionine + Precorrin 6Y <=> 2 S-Adenosyl-L-homocysteine + Precorrin 8X + CO2 (R05149, EC 2.1.1.132). Catalysed by precorrin-6B C5,15-methyltransferase / cobalt-precorrin-6B C5,C15-methyltransferase: FRP1_10495.
Step 9: Precorrin 8X <=> Hydrogenobyrinate (R05177, EC 5.4.99.61). Catalysed by precorrin-8X/cobalt-precorrin-8 methylmutase: cobH (FRP1_14465).
Step 10: Hydrogenobyrinate <=> Hydrogenobyrinate a,c diamide. Hydrogenobyrinate + 2 L-Glutamine + 2 ATP + 2 H2O <=> Hydrogenobyrinate a,c diamide + 2 Orthophosphate + 2 L-Glutamate + 2 ADP (R05224, EC 6.3.5.9). Catalysed by cobyrinic acid a,c-diamide synthase: FRP1_07065.
Step 11: Hydrogenobyrinate a,c diamide <=> Cob(II)yrinate a,c diamide. Hydrogenobyrinate a,c diamide + Cobalt ion + ATP + H2O <=> Cob(II)yrinate a,c diamide + Orthophosphate + ADP + H+ (R05227, EC 6.6.1.2). Catalysed by cobaltochelatase CobN: cobN (FRP1_14335).

[Reaction sequence 50 (genes listed for only part of it)]
Step 1: GTP <=> 2,5-Diamino-6-(5-phospho-D-ribosylamino)pyrimidin-4(3H)-one. GTP + 4 H2O <=> Formate + 2,5-Diamino-6-(5-phospho-D-ribosylamino)pyrimidin-4(3H)-one + 2 Orthophosphate (R00425, EC 3.5.4.25). Catalysed by GTP cyclohydrolase II: FRP1_25025; 3,4-dihydroxy 2-butanone 4-phosphate synthase / GTP cyclohydrolase II: FRP1_09340.
Step 2: 2,5-Diamino-6-(5-phospho-D-ribosylamino)pyrimidin-4(3H)-one <=> 5-Amino-6-(5'-phosphoribosylamino)uracil. 2,5-Diamino-6-(5-phospho-D-ribosylamino)pyrimidin-4(3H)-one + H2O <=> 5-Amino-6-(5'-phosphoribosylamino)uracil + Ammonia (R03459, EC 3.5.4.26). Catalysed by diaminohydroxyphosphoribosylaminopyrimidine deaminase / 5-amino-6-(5-phosphoribosylamino)uracil reductase: FRP1_09330.
Step 3: 5-Amino-6-(5'-phosphoribosylamino)uracil <=> 5-Amino-6-(5'-phospho-D-ribitylamino)uracil. 5-Amino-6-(5'-phospho-D-ribitylamino)uracil + NADP+ <=> 5-Amino-6-(5'-phosphoribosylamino)uracil + NADPH + H+ (R03458, EC 1.1.1.193). Catalysed by diaminohydroxyphosphoribosylaminopyrimidine deaminase / 5-amino-6-(5-phosphoribosylamino)uracil reductase: FRP1_09330.
Step 4: 5-Amino-6-(5'-phospho-D-ribitylamino)uracil <=> 5-Amino-6-(1-D-ribitylamino)uracil. Reaction R07280. No gene is listed for this step.
Step 5: New starting compound: D-Ribulose 5-phosphate <=> L-3,4-Dihydroxybutan-2-one 4-phosphate. D-Ribulose 5-phosphate <=> L-3,4-Dihydroxybutan-2-one 4-phosphate + Formate (R07281, EC 4.1.99.12). Catalysed by 3,4-dihydroxy 2-butanone 4-phosphate synthase / GTP cyclohydrolase II: FRP1_09340.
Step 6: 5-Amino-6-(1-D-ribitylamino)uracil + L-3,4-Dihydroxybutan-2-one 4-phosphate <=> 6,7-Dimethyl-8-(D-ribityl)lumazine. 5-Amino-6-(1-D-ribitylamino)uracil + L-3,4-Dihydroxybutan-2-one 4-phosphate <=> 6,7-Dimethyl-8-(D-ribityl)lumazine + 2 H2O + Orthophosphate (R04457, EC 2.5.1.78). Catalysed by 6,7-dimethyl-8-ribityllumazine synthase: FRP1_09345.
Step 7: 6,7-Dimethyl-8-(D-ribityl)lumazine <=> Riboflavin. 2 6,7-Dimethyl-8-(D-ribityl)lumazine <=> Riboflavin + 5-Amino-6-(1-D-ribitylamino)uracil (R00066, EC 2.5.1.9). Catalysed by riboflavin synthase: FRP1_09335.
Step 8: Riboflavin <=> FMN. ATP + Riboflavin <=> ADP + FMN (R00549, EC 2.7.1.26). Catalysed by riboflavin kinase / FMN adenylyltransferase: FRP1_18375.
Step 9: FMN <=> FAD. ATP + FMN <=> Diphosphate + FAD (R00161, EC 2.7.7.2). Catalysed by riboflavin kinase / FMN adenylyltransferase: FRP1_18375.

[Reaction sequence 51 (genes listed for only part of it)]
Step 1: Acetyl-CoA <=> Acetoacetyl-CoA. Reaction R00238 (FRP1_03495, FRP1_22455, FRP1_23375, FRP1_25745, FRP1_27670, FRP1_27890, FRP1_08375, FRP1_19925, FRP1_20740), as in step 28 of reaction sequence 1.
Step 2: Acetoacetyl-CoA <=> (R)-3-Hydroxybutanoyl-CoA. (R)-3-Hydroxybutanoyl-CoA + NADP+ <=> Acetoacetyl-CoA + NADPH + H+ (R01977, EC 1.1.1.36). Catalysed by acetoacetyl-CoA reductase: FRP1_19985.
Step 3: (R)-3-Hydroxybutanoyl-CoA <=> Crotonoyl-CoA. (R)-3-Hydroxybutanoyl-CoA <=> Crotonoyl-CoA + H2O (R03027, EC 4.2.1.55). Catalysed by 3-hydroxybutyryl-CoA dehydratase: FRP1_21170.
Step 4: Crotonoyl-CoA <=> (2S)-Ethylmalonyl-CoA. Reaction R09291. No gene is listed for this step.
Step 5: (2S)-Ethylmalonyl-CoA <=> (2R)-Ethylmalonyl-CoA (R09979, EC 5.1.99.1). Catalysed by methylmalonyl-CoA/ethylmalonyl-CoA epimerase: FRP1_03490.
Step 6: (2R)-Ethylmalonyl-CoA <=> (2S)-Methylsuccinyl-CoA (R09292, EC 5.4.99.63). Catalysed by ethylmalonyl-CoA mutase: FRP1_03360.
Step 7: (2S)-Methylsuccinyl-CoA <=> 2-Methylfumaryl-CoA. Reaction R09293. No gene is listed for this step.
Step 8: 2-Methylfumaryl-CoA <=> L-erythro-3-Methylmalyl-CoA. Reaction R05076. No gene is listed for this step.
Step 9: L-erythro-3-Methylmalyl-CoA <=> Propanoyl-CoA + Glyoxylate. Reaction R00934. No gene is listed for this step.
Step 10: Glyoxylate <=> L-Malyl-CoA. Reaction R00473. No gene is listed for this step.
Step 11: L-Malyl-CoA <=> (S)-Malate. Reaction R10612. No gene is listed for this step.
Step 12: From the product of step 9: Propanoyl-CoA <=> (S)-Methylmalonyl-CoA. Reaction R01859 (FRP1_02470, FRP1_21155, FRP1_02530, FRP1_02525), as in step 1 of reaction sequence 37.
Step 13: (S)-Methylmalonyl-CoA <=> (R)-Methylmalonyl-CoA. Reaction R02765 (FRP1_03490), as in step 2 of reaction sequence 37.
Step 14: (R)-Methylmalonyl-CoA <=> Succinyl-CoA. Reaction R00833 (FRP1_10770, FRP1_10775), as in step 3 of reaction sequence 37.

[Reaction sequence 52 (genes listed for only part of it)]
Step 1: D-Ribulose 1,5-bisphosphate <=> 2-Phosphoglycolate + 3-Phospho-D-glycerate. D-Ribulose 1,5-bisphosphate + Oxygen <=> 3-Phospho-D-glycerate + 2-Phosphoglycolate (R03140, EC 4.1.1.39). Catalysed by ribulose-bisphosphate carboxylase large chain: rbcL; ribulose-bisphosphate carboxylase small chain: FRP1_03410.
Step 2: 2-Phosphoglycolate <=> Glycolate. 2-Phosphoglycolate + H2O <=> Glycolate + Orthophosphate (R01334, EC 3.1.3.18). Catalysed by phosphoglycolate phosphatase: FRP1_07135, FRP1_14700.
Step 3: Glycolate + Oxygen <=> Glyoxylate + Hydrogen peroxide (R00475, EC 1.1.3.15). Catalysed by glycolate dehydrogenase FAD-linked subunit: FRP1_19075, FRP1_19330; glycolate dehydrogenase FAD-binding subunit: FRP1_19080; glycolate dehydrogenase iron-sulfur subunit: FRP1_19085.
Step 4: Hydrogen peroxide => Oxygen. 2 Hydrogen peroxide <=> Oxygen + 2 H2O (R00009, EC 1.11.1.6). Catalysed by catalase: FRP1_24630.
Step 5: From the product of step 3: Glyoxylate + L-Glutamate <=> 2-Oxoglutarate + Glycine. Glycine + 2-Oxoglutarate <=> Glyoxylate + L-Glutamate (R00372, EC 2.6.1.44, 2.6.1.-). Catalysed by alanine-glyoxylate transaminase / serine-glyoxylate transaminase / serine-pyruvate transaminase: FRP1_06960; 2-aminoadipate transaminase: FRP1_26425.
- Alternative to step 5: Glyoxylate <=> Glycine. L-Alanine + Glyoxylate <=> Pyruvate + Glycine (R00369, EC 2.6.1.44, 2.6.1.-). Catalysed by alanine-glyoxylate transaminase / serine-glyoxylate transaminase / serine-pyruvate transaminase: FRP1_06960; 2-aminoadipate transaminase: FRP1_26425.
Step 6: Glycine <=> L-Serine. 5,10-Methylenetetrahydrofolate + Glycine + H2O <=> Tetrahydrofolate + L-Serine (R00945, EC 2.1.2.1). Catalysed by glycine hydroxymethyltransferase: FRP1_03280, FRP1_29015.
Step 7: L-Serine + Glyoxylate <=> Hydroxypyruvate + Glycine (R00588, EC 2.6.1.45). Catalysed by alanine-glyoxylate transaminase / serine-glyoxylate transaminase / serine-pyruvate transaminase: FRP1_06960.
Step 8: Hydroxypyruvate <=> D-Glycerate. Reaction R01388 or R01392. No gene is listed for this step.
Step 9: D-Glycerate <=> 3-Phospho-D-glycerate. Reaction R01514. No gene is listed for this step.
Step 10: From the product of step 7: Glycine <=> Ammonia. Glycine + Tetrahydrofolate + NAD+ <=> 5,10-Methylenetetrahydrofolate + Ammonia + CO2 + NADH + H+ (R01221, EC 1.4.1.27). Catalysed by dihydrolipoyl dehydrogenase: FRP1_07285, FRP1_12215; glycine cleavage system T protein (aminomethyltransferase): FRP1_07315; glycine cleavage system H protein: FRP1_10960.

[Reaction sequence 53 (genes listed for only part of it)]
Step 1: L-Lysine <=> 5-Aminopentanamide. L-Lysine + Oxygen <=> 5-Aminopentanamide + CO2 + H2O (R00449, EC 1.13.12.2). Catalysed by lysine 2-monooxygenase: FRP1_25145.
Step 2: 5-Aminopentanamide <=> 5-Aminopentanoate. 5-Aminopentanamide + H2O <=> 5-Aminopentanoate + Ammonia (R02273, EC 3.5.1.30). Catalysed by 5-aminopentanamidase: FRP1_25150.
Step 3: 5-Aminopentanoate <=> 5-Oxopentanoate. Reaction R02274. No gene is listed for this step.

The pathway described above: Metabolic pathways - Pseudonocardia sp. EC080625-04
KEGG pathway psee01100
